One subsystem of bin26_SPAdes_re-assembly_contigs.fa_assembly.RAST.mdl (vicru93/Community-scale-metabolic-modelling-in-AD), a genome-scale metabolic model of an organism or community that the file does not name: 10 reactions and 18 genes.
The model file names no subsystems; reactions are grouped by the subsystem or pathway that their identifiers have in BiGG, VMH, KEGG or MetaCyc, so a group may be only a fragment of its pathway.

- 2-Oxoglutarate + L-histidinol-phosphate <-> L-Glutamate + imidazole acetol-phosphate in the cytosol. 5-Amino-2-oxopentanoate:2-oxoglutarate aminotransferase (EC 2.6.1.9), encoded by bin26_SPAdes_re-assembly_contigs.fa_assembly.RAST.CDS.494 and bin26_SPAdes_re-assembly_contigs.fa_assembly.RAST.CDS.494_mRNA.
- ATP + PRPP -> PPi + H+ + Phosphoribosyl-ATP in the cytosol. 1-(5-phospho-D-ribosyl)-ATP:diphosphate phospho-alpha-D-ribosyl-transferase (EC 2.4.2.17), encoded by bin26_SPAdes_re-assembly_contigs.fa_assembly.RAST.CDS.496.
- H2O + Phosphoribosyl-ATP -> PPi + 2 H+ + Phosphoribosyl-AMP in the cytosol. Phosphoribosyl-ATP pyrophosphohydrolase (EC 3.6.1.31), encoded by bin26_SPAdes_re-assembly_contigs.fa_assembly.RAST.CDS.1964.
- H2O + Phosphoribosyl-AMP <-> phosphoribosylformiminoaicar-phosphate in the cytosol. 1-(5-phospho-D-ribosyl)-AMP 1,6-hydrolase (EC 3.5.4.19), encoded by bin26_SPAdes_re-assembly_contigs.fa_assembly.RAST.CDS.1964.
- H+ + phosphoribosylformiminoaicar-phosphate <-> phosphoribulosylformimino-AICAR-phosphate in the cytosol. N-(5'-Phospho-D-ribosylformimino)-5-amino-1- (5''-phospho-D-ribosyl)-4-imidazolecarboxamide ketol-isomerase (EC 5.3.1.16), encoded by bin26_SPAdes_re-assembly_contigs.fa_assembly.RAST.CDS.1962_mRNA and bin26_SPAdes_re-assembly_contigs.fa_assembly.RAST.CDS.1962.
- L-Glutamine + phosphoribulosylformimino-AICAR-phosphate -> L-Glutamate + 2 H+ + D-erythro-imidazol-glycerol-phosphate + AICAR in the cytosol. Imidazole-glycerol-3-phosphate synthase (EC 4.1.3.-, 2.4.2.-, 4.3.2.10), encoded by bin26_SPAdes_re-assembly_contigs.fa_assembly.RAST.CDS.1963 and bin26_SPAdes_re-assembly_contigs.fa_assembly.RAST.CDS.492_mRNA and bin26_SPAdes_re-assembly_contigs.fa_assembly.RAST.CDS.1961 and bin26_SPAdes_re-assembly_contigs.fa_assembly.RAST.CDS.492 and bin26_SPAdes_re-assembly_contigs.fa_assembly.RAST.CDS.1963_mRNA and bin26_SPAdes_re-assembly_contigs.fa_assembly.RAST.CDS.1961_mRNA.
- D-erythro-imidazol-glycerol-phosphate -> H2O + imidazole acetol-phosphate in the cytosol. D-erythro-1-(Imidazol-4-yl)glycerol 3-phosphate hydro-lyase (EC 4.2.1.19), encoded by bin26_SPAdes_re-assembly_contigs.fa_assembly.RAST.CDS.493_mRNA and bin26_SPAdes_re-assembly_contigs.fa_assembly.RAST.CDS.493.
- H2O + L-histidinol-phosphate -> Phosphate + L-Histidinol in the cytosol. L-Histidinol-phosphate phosphohydrolase (EC 3.1.3.15), encoded by bin26_SPAdes_re-assembly_contigs.fa_assembly.RAST.CDS.547_mRNA and bin26_SPAdes_re-assembly_contigs.fa_assembly.RAST.CDS.547.
- NAD + L-Histidinol <-> NADH + H+ + L-Histidinal in the cytosol. L-Histidinol:NAD+ oxidoreductase (EC 1.1.1.23), encoded by bin26_SPAdes_re-assembly_contigs.fa_assembly.RAST.CDS.495 and bin26_SPAdes_re-assembly_contigs.fa_assembly.RAST.CDS.495_mRNA.
- H2O + NAD + L-Histidinal -> NADH + 2 H+ + L-Histidine in the cytosol. L-Histidinal:NAD+ oxidoreductase (EC 1.1.1.23), encoded by bin26_SPAdes_re-assembly_contigs.fa_assembly.RAST.CDS.495 and bin26_SPAdes_re-assembly_contigs.fa_assembly.RAST.CDS.495_mRNA.

Subsystem: Histidine metabolism